Triacylglycerol Degradation TG(16:0/18:0/22:1(13Z)) (SMP0012491, PW013354)

Organism: Arabidopsis thaliana
Category: Metabolite Pathway / Metabolic

Summary
In higher plants, the primary seed storage reserve is triacylglycerol rather than carbohydrates. Thus, triacylglycerol degradation is an important pathway from which plants obtain energy for growth. First, triacylglycerol lipase, an enzyme localized to the oil body (storage vacuole) membrane, catalyzes the conversion of a triglyceride into a 1,2-diglyceride. Second, the predicted enzyme diglyceride lipase (coloured orange in the image) is theorized to catalyze the conversion of a 1,2-diglyceride iinto a 2-acylglycerol. Third, a 2-acylglycerol is spontaneously converted into a 1-monoglyceride. Fourth, acylhydrolase catalyzes the conversion of a 1-monoglyceride into glycerol. Fifth, glycerol kinase catalyzes the conversion of glycerol into glycerol 3-phosphate. Sixth, glycerol-3-phosphate dehydrogenase (coloured dark green in the image), localized to the mitochondrial inner membrane, catalyzes the conversion of glycerol 3-phosphate into glycerone phosphate.

Reactions and transport
1. TG(16:0/18:0/22:1(13Z)) + Water => Hydrogen Ion + DG(16:0/18:0/0:0) + Erucic acid; enzyme: triacylglycerol lipase (SDP1); EC 3.1.1.3
2. Water + DG(16:0/18:0/0:0) => Palmitic acid + Hydrogen Ion + MG(0:0/18:0/0:0); enzyme: diglyceride lipase (?); EC 3.1.1.34/3.1.1.79
3. MG(0:0/18:0/0:0) => MG(18:0/0:0/0:0); spontaneous
4. Water + MG(18:0/0:0/0:0) => Glycerol + Stearic acid + Hydrogen Ion; enzyme: acylhydrolase (DSEL); EC 3.1.1.23
5. Glycerol + Adenosine triphosphate <=> Adenosine diphosphate + Hydrogen Ion + Glycerol 3-phosphate; enzyme: glycerol kinase (NHO1); EC 2.7.1.30
6. Transport: Glycerol 3-phosphate [Cytosol] => Glycerol 3-phosphate [Mitochondrial Inner Membrane]; transporter: glycerol 3-phosphate transporter (?)
7. Glycerol 3-phosphate + an electron-transfer quinone => Glycerone phosphate + electron-transfer quinol; enzyme: glycerol-3-phosphate dehydrogenase (SDP6); EC 1.1.5.3

Linked pathways
diacylglycerol and triacylglycerol biosynthesis via TG(16:0/18:0/22:1(13Z))

Proteins
glycerol kinase (NHO1, Q9M8L4); acylhydrolase (DSEL, O49523); glycerol 3-phosphate transporter (?, Z0Z000); glycerol-3-phosphate dehydrogenase (SDP6, Q9SS48); diglyceride lipase (?, Z0Z000); triacylglycerol lipase (SDP1, Q9LZA6)

Metabolites
Adenosine diphosphate; Adenosine triphosphate; DG(16:0/18:0/0:0); Erucic acid; Glycerol; Glycerol 3-phosphate; Glycerone phosphate; Hydrogen Ion; MG(0:0/18:0/0:0); MG(18:0/0:0/0:0); Palmitic acid; Stearic acid; TG(16:0/18:0/22:1(13Z)); Water; an electron-transfer quinone; electron-transfer quinol

References
PMID 22303259, PMID 21477884, PMID 14756771, PMID 12586344, PMID 11130712, PMID 27862469, PMID 11130713